Gut microbiome atlas model msp_0736c: Lipoic acid metabolism
Organism: Bacteroides sp. An322 & UBA1451 (metagenomic species pangenome msp_0736c)
4 reactions.
The model file names no subsystems; reactions are grouped by the subsystem or pathway that their identifiers have in BiGG, VMH, KEGG or MetaCyc, so a group may be only a fragment of its pathway.

1. octanoyl-[acp]:protein N6-octanoyltransferase, EC 2.3.1.181
   Octanoyl-ACP + Apoprotein -> H+ + ACP + Protein N6-(octanoyl)lysine  (cytosol)

2. protein N6-(octanoyl)lysine:sulfur sulfurtransferase, EC 2.8.1.8
   2 S-Adenosyl-L-methionine + 2 S + Protein N6-(octanoyl)lysine -> 2 L-Methionine + 2 5'-Deoxyadenosine + Protein N6-(lipoyl)lysine  (cytosol)

3. ATP:lipoate adenylyltransferase, EC 2.7.7.63
   ATP + H+ + Lipoate <-> PPi + Lipoyl-AMP  (cytosol)

4. rxn07585, EC 2.7.7.63
   Lipoyl-AMP + Apoprotein -> AMP + H+ + Protein N6-(lipoyl)lysine  (cytosol)